One subsystem of bin36.mdl (vicru93/Community-scale-metabolic-modelling-in-AD), a genome-scale metabolic model of an organism or community that the file does not name: 10 reactions and 13 genes.
The model file names no subsystems; reactions are grouped by the subsystem or pathway that their identifiers have in BiGG, VMH, KEGG or MetaCyc, so a group may be only a fragment of its pathway.

- D-Ribulose5-phosphate => Formate + H+ + 3-4-dihydroxy-2-butanone4-phosphate in the cytosol. D-ribulose 5-phosphate formate-lyase (L-3,4-dihydroxybutan-2-one 4-phosphate-forming) (EC 4.1.99.12), encoded by bin36.fa_assembly.RAST.CDS.605_mRNA and bin36.fa_assembly.RAST.CDS.605.
- H2O + 2-Amino-5-formylamino-6-(5-phosphoribosylamino)pyrimidin-4(3H)-one <=> Formate + H+ + 2,5-Diamino-6-(5'-phosphoribosylamino)-4-pyrimidineone in the cytosol. 2-amino-5-formylamino-6-(5-phospho-D-ribosylamino)pyrimidin-4(3H)-one amidohydrolase (EC 3.5.1.102), encoded by bin36.fa_assembly.RAST.CDS.776_mRNA and bin36.fa_assembly.RAST.CDS.776.
- H2O + H+ + 2,5-Diamino-6-(5'-phosphoribosylamino)-4-pyrimidineone => NH3 + 5-Amino-6--5-phosphoribosylaminouracil in the cytosol. 2,5-Diamino-6-hydroxy-4-(5-phosphoribosylamino)-pyrimidine 2-aminohydrolase (EC 3.5.4.26), encoded by bin36.fa_assembly.RAST.CDS.222.
- NADP + 5-Amino-6--5-phosphoribitylaminouracil <=> NADPH + H+ + 5-Amino-6--5-phosphoribosylaminouracil in the cytosol. 5-amino-6-(5-phosphoribitylamino)uracil:NADP+ 1'-oxidoreductase (EC 1.1.1.193), encoded by bin36.fa_assembly.RAST.CDS.222.
- 4--1-D-Ribitylamino-5-aminouracil + 3-4-dihydroxy-2-butanone4-phosphate => 2 H2O + Phosphate + H+ + 6-7-Dimethyl-8--1-D-ribityllumazine in the cytosol. 5-amino-6-(D-ribitylamino)uracil butanedionetransferase (EC 2.5.1.78), encoded by bin36.fa_assembly.RAST.CDS.1407 and bin36.fa_assembly.RAST.CDS.1407_mRNA.
- H+ + 2 6-7-Dimethyl-8--1-D-ribityllumazine => Riboflavin + 4--1-D-Ribitylamino-5-aminouracil in the cytosol. 6,7-Dimethyl-8-(1-D-ribityl)lumazine:6,7-dimethyl-8-(1-D-ribityl)lumazine 2,3-butanediyltransferase (EC 2.5.1.9), encoded by bin36.fa_assembly.RAST.CDS.587 and bin36.fa_assembly.RAST.CDS.587_mRNA.
- 3 H2O + GTP => 2 Phosphate + 2 H+ + 2-Amino-5-formylamino-6-(5-phosphoribosylamino)pyrimidin-4(3H)-one in the cytosol. GTP 8,9-hydrolase (phosphate-forming) (EC 3.5.4.29), encoded by bin36.fa_assembly.RAST.CDS.511 and bin36.fa_assembly.RAST.CDS.511_mRNA.
- ATP + FMN => PPi + FAD in the cytosol. ATP:FMN adenylyltransferase (EC 2.7.7.2), encoded by bin36.fa_assembly.RAST.CDS.340_mRNA and bin36.fa_assembly.RAST.CDS.340.
- H2O + H+ + 2,5-diamino-6-ribitylamino-4(3H)-pyrimidinone 5'-phosphate => NH3 + 5-Amino-6--5-phosphoribitylaminouracil in the cytosol. 2,5-diamino-6-ribitylamino-4(3H)-pyrimidinone 5'-phosphate deaminase (EC 3.5.4.-), encoded by bin36.fa_assembly.RAST.CDS.222.
- H2O + 5-Amino-6--5-phosphoribitylaminouracil => Phosphate + 4--1-D-Ribitylamino-5-aminouracil in the cytosol. pyrimidine phosphatase (EC 3.1.3.-, 3.1.3.104), no gene assigned.

Subsystem: Riboflavin metabolism